One subsystem of AGORA2 Bifidobacterium breve MCC 1454, a genome-scale metabolic model of Bifidobacterium breve MCC 1454, version 2.01: 10 reactions and 8 genes.

1. 4-amino-5-hydroxymethyl-2-methylpyrimidine synthetase
   5-amino-1-(5-phospho-D-ribosyl)imidazole + H2O -> 4-Amino-5-hydroxymethyl-2-methylpyrimidine + glycolaldehyde + 0.5 O2 + phosphate  (cytosol)
   Genes: BBM1454_RS10150

2. hydroxymethylpyrimidine kinase (ATP), EC 2.7.1.49
   4-Amino-5-hydroxymethyl-2-methylpyrimidine + ATP -> 4-Amino-2-methyl-5-phosphomethylpyrimidine + ADP + H+  (cytosol)
   Genes: BBM1454_RS10160

3. phosphomethylpyrimidine kinase, EC 2.7.4.7
   4-Amino-2-methyl-5-phosphomethylpyrimidine + ATP -> 2-Methyl-4-amino-5-hydroxymethylpyrimidine diphosphate + ADP  (cytosol)
   Genes: BBM1454_RS10160

4. thiamine-phosphate diphosphorylase, EC 2.5.1.3
   2-Methyl-4-amino-5-hydroxymethylpyrimidine diphosphate + 4-Methyl-5-(2-phosphoethyl)-thiazole + H+ -> Diphosphate + Thiamin monophosphate  (cytosol)

5. Thiamin Phosphatase, EC 3.1.3.1, 3.1.3.100, 3.1.3.2
   H2O + Thiamin monophosphate -> phosphate + Thiamin  (cytosol)

6. Thiamin Pyrophosphokinase (Ec 2.7.6.2)
   ATP + Thiamin -> AMP + H+ + Thiamine diphosphate  (cytosol)
   Genes: BBM1454_RS07115

7. thiamine-phosphate kinase, EC 2.7.4.16
   ATP + Thiamin monophosphate -> ADP + Thiamine diphosphate  (cytosol)

8. 4-amino-2-methyl-5-phosphomethylpyrimidine synthetase
   5-amino-1-(5-phospho-D-ribosyl)imidazole + H2O + NAD+ -> 4-Amino-2-methyl-5-phosphomethylpyrimidine + 2 Formate + 3 H+ + NADH  (cytosol)

9. hydroxyethylthiazole kinase, EC 2.7.1.50
   4-Methyl-5-(2-hydroxyethyl)-thiazole + ATP -> 4-Methyl-5-(2-phosphoethyl)-thiazole + ADP + H+  (cytosol)
   Genes: BBM1454_RS10145

10. thiazole phosphate synthesis
   ATP + L-cysteine + 1-deoxy-D-xylulose 5-phosphate + L-tyrosine -> 4-Hydroxy-benzyl alcohol + 4-Methyl-5-(2-phosphoethyl)-thiazole + L-alanine + AMP + CO2 + H2O + H+ + Diphosphate  (cytosol)
   Genes: unknown gene and BBM1454_RS04375 and BBM1454_RS07045 and BBM1454_RS04365 and BBM1454_RS04370 and unknown gene

Genes: BBM1454_RS10150, BBM1454_RS10145, BBM1454_RS10160, BBM1454_RS04375, BBM1454_RS07045, BBM1454_RS04365, BBM1454_RS04370, BBM1454_RS07115

Subsystem: Thiamine metabolism